Reactions with no subsystem in an organism or community that the file does not name (part 1 of 6)
Subsystem of c4_model (lisa-schoenherr/Analysis_C7_maize_syncom), a genome-scale metabolic model of an organism or community that the file does not name. It holds 1294 reactions.

reaction | equation | compartment | EC | gene rule | PMID
[M]_2_METHYL_ACETO_ACETYL_COA_xc: 2-METHYL-ACETO-ACETYL-COA_xc | C26H38N7O18P3S1 ([M]_2_METHYL_ACETO_ACETYL_COA_x) <=> C26H38N7O18P3S1 ([M]_2_METHYL_ACETO_ACETYL_COA_c) | mitochondrion | - | - | -
[M]_2_METHYL_ACETO_ACETYL_COA_mc: 2-METHYL-ACETO-ACETYL-COA_mc | C26H38N7O18P3S <=> C26H38N7O18P3S1 | mitochondrion | - | - | -
[MB]_2_METHYL_ACETO_ACETYL_COA_c | C26H38N7O18P3S1 ([M]_2_METHYL_ACETO_ACETYL_COA_c) <=> C26H38N7O18P3S1 ([B]_2_METHYL_ACETO_ACETYL_COA_c) | mitochondrion | - | - | -
[B]_2_METHYL_ACETO_ACETYL_COA_xc: 2-METHYL-ACETO-ACETYL-COA_xc | C26H38N7O18P3S1 ([B]_2_METHYL_ACETO_ACETYL_COA_x) <=> C26H38N7O18P3S1 ([B]_2_METHYL_ACETO_ACETYL_COA_c) | mitochondrion | - | - | -
[B]_2_METHYL_ACETO_ACETYL_COA_mc: 2-METHYL-ACETO-ACETYL-COA_mc | C26H38N7O18P3S <=> C26H38N7O18P3S1 | mitochondrion | - | - | -
[M]_2_METHYL_3_HYDROXY_BUTYRYL_COA_xc: 2-METHYL-3-HYDROXY-BUTYRYL-COA_xc | C26H40N7O18P3S1 ([M]_2_METHYL_3_HYDROXY_BUTYRYL_COA_x) <=> C26H40N7O18P3S1 ([M]_2_METHYL_3_HYDROXY_BUTYRYL_COA_c) | mitochondrion | - | - | -
[M]_2_METHYL_3_HYDROXY_BUTYRYL_COA_mc: 2-METHYL-3-HYDROXY-BUTYRYL-COA_mc | C26H40N7O18P3S <=> C26H40N7O18P3S1 | mitochondrion | - | - | -
[MB]_2_METHYL_3_HYDROXY_BUTYRYL_COA_c | C26H40N7O18P3S1 ([M]_2_METHYL_3_HYDROXY_BUTYRYL_COA_c) <=> C26H40N7O18P3S1 ([B]_2_METHYL_3_HYDROXY_BUTYRYL_COA_c) | mitochondrion | - | - | -
[B]_2_METHYL_3_HYDROXY_BUTYRYL_COA_mc: 2-METHYL-3-HYDROXY-BUTYRYL-COA_mc | C26H40N7O18P3S <=> C26H40N7O18P3S1 | mitochondrion | - | - | -
[B]_2_METHYL_3_HYDROXY_BUTYRYL_COA_xc: 2-METHYL-3-HYDROXY-BUTYRYL-COA_xc | C26H40N7O18P3S1 ([B]_2_METHYL_3_HYDROXY_BUTYRYL_COA_x) <=> C26H40N7O18P3S1 ([B]_2_METHYL_3_HYDROXY_BUTYRYL_COA_c) | mitochondrion | - | - | -
[M]_MALTODEG_RXN_c: MALTODEG-RXN:NIL | C12H22O11 <=> C6H12O6 + C6H10O5 | cytosol | - | - | -
[M]_Phloem_output_tx: Phloem output | 0.0060198 C4H6N1O4 [cytosol] + 0.0039604 C3H7N1O3 [cytosol] + 0.00041867 C6H9N3O2 [cytosol] + 0.00277228 C5H11N1O2 [cytosol] + 0.0240792 C5H10N2O3 [cytosol] + 0.732673 C12H22O11 [boundary] + 0.0693069 C6H12O6 [cytosol] + 0.00041867 C3H7N1O2S1 [cytosol] + 0.00041867 C11H12N2O2 [cytosol] + 0.00388119 C3H7N1O2 [cytosol] + 0.00041867 C6H15N4O2 [cytosol] + 0.0124356 C5H8N1O4 [cytosol] + 0.00174257 C6H13N1O2 [cytosol] + 0.00570297 C9H11N1O2 [cytosol] + 0.00221782 C6H15N2O2 [cytosol] + 0.00041867 C9H11N1O3 [cytosol] + 0.00689109 C4H9N1O3 [cytosol] + 0.960396 H1 [extracellular space] + 0.00041867 C5H9N1O2 [cytosol] + 0.000712871 C2H5N1O2 [cytosol] + 0.00150495 C4H8N2O3 [cytosol] + 0.00041867 C5H11N1O2S1 [cytosol] + 0.00205941 C6H13N1O2 [cytosol] + 0.0792079 C6H12O6 [cytosol] + 0.00229703 C4H9N1O2 [cytosol] => 0.960396 H1 [cytosol] | several | - | - | -
[M]_LEUCINE_TRNA_LIGASE_RXN_c: LEUCINE--TRNA-LIGASE-RXN:Leucine--tRNA ligase | H1 + C6H13N1O2 + O4PX + C10H12N5O13P3 => C6H13NO5PX + C10H12N5O7P1 + H1O7P2 | cytosol | - | - | -
[M]_ADENYL_KIN_RXN_c: ADENYL-KIN-RXN:Adenylate kinase | C10H12N5O7P1 + C10H12N5O13P3 <=> 0.35 H1 + 2 C10H12N5O10P2 | cytosol | - | - | -
[M]_PEPDEPHOS_RXN_c: PEPDEPHOS-RXN:Pyruvate kinase | 0.85 H1 + C3H2O6P1 + C10H12N5O10P2 => C3H3O3 + C10H12N5O13P3 | cytosol | - | - | -
[M]_ASPARTATE_TRNA_LIGASE_RXN_c: ASPARTATE--TRNA-LIGASE-RXN:Aspartate--tRNA ligase | H1 + O4PX + C4H6N1O4 + C10H12N5O13P3 => C4H6NO7PX + C10H12N5O7P1 + H1O7P2 | cytosol | - | - | -
[M]_AMP_DEAMINASE_RXN_c: AMP-DEAMINASE-RXN:NIL | H2O1 + C10H12N5O7P1 => 0.3 H1 + H4N1 + C10H10N4O8P | cytosol | - | - | -
[M]_ASNSYNA_RXN_c: ASNSYNA-RXN:Aspartate--ammonia ligase | H4N1 + C4H6N1O4 + C10H12N5O13P3 => C4H8N2O3 + H1 + C10H12N5O7P1 + H1O7P2 | cytosol | - | - | -
[M]_ASPARAGHYD_RXN_c: ASPARAGHYD-RXN:Asparaginase | H2O1 + C4H8N2O3 => C4H6N1O4 + H4N1 | cytosol | - | - | -
[M]_GLUTAMINESYN_RXN_c: GLUTAMINESYN-RXN:Glutamate--ammonia ligase | H4N1 + C5H8N1O4 + C10H12N5O13P3 => C5H10N2O3 + 0.55 H1 + C10H12N5O10P2 + HO4P | cytosol | - | - | -
[M]_GDPKIN_RXN_c: GDPKIN-RXN:NIL | C10H12N5O11P2 + C10H12N5O13P3 <=> C10H12N5O10P2 + C10H12N5O14P3 | cytosol | - | - | -
[M]_UDPKIN_RXN_c: UDPKIN-RXN:NIL | 0.15 H1 + C10H12N5O13P3 + C9H11N2O12P2 <=> C10H12N5O10P2 + C9H11N2O15P3 | cytosol | - | - | -
[M]_PHOSGLYPHOS_RXN_c: PHOSGLYPHOS-RXN:Phosphoglycerate kinase | 0.15 H1 + C3H4O7P1 + C10H12N5O13P3 <=> C3H4O10P2 + C10H12N5O10P2 | cytosol | - | - | -
[M]_GAPOXNPHOSPHN_RXN_c: GAPOXNPHOSPHN-RXN:Glyceraldehyde 3-phosphate dehydrogenase (phosphorylating) | C3H5O6P1 + C21H26N7O14P2 + HO4P <=> 1.3 H1 + C21H27N7O14P2 + C3H4O10P2 | cytosol | - | - | -
[M]_ALCOHOL_DEHYDROG_RXN_c: ALCOHOL-DEHYDROG-RXN:NIL | C21H26N7O14P2 + C2H6O1 <=> H1 + C21H27N7O14P2 + C2H4O1 | cytosol | - | - | -
[M]_RXN66_3_c: RXN66-3:NIL | C2H4O1 + C21H26N7O14P2 + H2O1 => 2 H1 + C21H27N7O14P2 + C2H3O2 | cytosol | - | - | -
[M]_NADH_KINASE_RXN_c: NADH-KINASE-RXN:NIL | C21H27N7O14P2 + C10H12N5O13P3 => 0.85 H1 + C21H26N7O17P3 + C10H12N5O10P2 | cytosol | - | - | -
[M]_1.5.1.8_RXN_c: 1.5.1.8-RXN | H1 + C5H4O5 + C21H26N7O17P3 + C6H15N2O2 => C21H25N7O17P3 + H2O1 + C11H19N2O6 | cytosol | - | - | -
[M]_RXN_7703_c: RXN-7703:NIL | C21H25N7O17P3 + 0.3 H1 + H2O1 => C21H26N7O14P2 + HO4P | cytosol | - | - | -
[M]_IMP_DEHYDROG_RXN_c: IMP-DEHYDROG-RXN:NIL | C21H26N7O14P2 + H2O1 + C10H10N4O8P => 0.63 H1 + C21H27N7O14P2 + C10H10N4O9P | cytosol | - | - | -
[M]_NITRATE_REDUCTASE_NADH_RXN_c: NITRATE-REDUCTASE-NADH-RXN:NIL | H1 + C21H27N7O14P2 + N1O3 => H2O1 + C21H26N7O14P2 + N1O2 | cytosol | - | - | -
[M]_ALLYSINE_DEHYDROG_RXN_c: ALLYSINE-DEHYDROG-RXN:NIL | H2O1 + C6H11NO3 + C21H26N7O14P2 => 2 H1 + C21H27N7O14P2 + C6H10NO4 | cytosol | - | - | -
[M]_2_AMINOADIPATE_AMINOTRANSFERASE_RXN_c: 2-AMINOADIPATE-AMINOTRANSFERASE-RXN:2-aminoadipate aminotransferase | C5H4O5 + C6H10NO4 => C5H8N1O4 + C6H6O5 | cytosol | - | - | -
[MB]_2K_ADIPATE_c | C6H6O5 ([M]_2K_ADIPATE_c) <=> C6H6O5 ([B]_2K_ADIPATE_c) | cytosol | - | - | -
[M]_ALANINE_AMINOTRANSFERASE_RXN_c: ALANINE-AMINOTRANSFERASE-RXN:Alanine aminotransferase | C5H4O5 + C3H7N1O2 <=> C5H8N1O4 + C3H3O3 | cytosol | - | - | -
[M]_GLURS_RXN_c: GLURS-RXN:Glutamate--tRNA ligase | H1 + C5H8N1O4 + O4PX + C10H12N5O13P3 => C5H8NO7PX + C10H12N5O7P1 + H1O7P2 | cytosol | - | - | -
[MB]_Charged_GLT_tRNAs_c | C5H8NO7PX ([M]_Charged_GLT_tRNAs_c) <=> C5H8NO7PX ([B]_Charged_GLT_tRNAs_c) | cytosol | - | - | -
[M]_GLUC1PURIDYLTRANS_RXN_c: GLUC1PURIDYLTRANS-RXN:UTP--glucose-1-phosphate uridylyltransferase | 0.85 H1 + C6H11O9P1 + C9H11N2O15P3 <=> C15H22N2O17P2 + H1O7P2 | cytosol | - | - | -
[M]_INORGPYROPHOSPHAT_RXN_c: INORGPYROPHOSPHAT-RXN:Inorganic pyrophosphatase | H2O1 + H1O7P2 => 1.75 H1 + 2 HO4P | cytosol | - | - | -
[M]_GLUTAMINE_TRNA_LIGASE_RXN_c: GLUTAMINE--TRNA-LIGASE-RXN:Glutamine--tRNA ligase | C5H10N2O3 + H1 + O4PX + C10H12N5O13P3 => C5H10N2O6PX + C10H12N5O7P1 + H1O7P2 | cytosol | - | - | -
[MB]_Charged_GLN_tRNAs_c | C5H10N2O6PX ([M]_Charged_GLN_tRNAs_c) <=> C5H10N2O6PX ([B]_Charged_GLN_tRNAs_c) | cytosol | - | - | -
[M]_2.7.1.90_RXN_c: 2.7.1.90-RXN:Diphosphate--fructose-6-phosphate 1-phosphotransferase | C6H11O9P1 + H1O7P2 <=> 1.05 H1 + C6H10O12P2 + HO4P | cytosol | - | - | -
[M]_F16ALDOLASE_RXN_c: F16ALDOLASE-RXN:Fructose-bisphosphate aldolase | C6H10O12P2 <=> C3H5O6P1 + C3H5O6P1 | cytosol | - | - | -
[M]_TRIOSEPISOMERIZATION_RXN_c: TRIOSEPISOMERIZATION-RXN:Triosephosphate isomerase | C3H5O6P1 ([M]_GAP_c) <=> C3H5O6P1 ([M]_DIHYDROXY_ACETONE_PHOSPHATE_c) | cytosol | - | - | -
[M]_GLYC3PDEHYDROGBIOSYN_RXN_c: GLYC3PDEHYDROGBIOSYN-RXN:Glycerol-3-phosphate dehydrogenase (NAD(P)+) | H1 + C21H27N7O14P2 + C3H5O6P1 => C21H26N7O14P2 + C3H7O6P1 | cytosol | - | - | -
[MB]_GLYCEROL_3P_c | C3H7O6P1 ([M]_GLYCEROL_3P_c) <=> C3H7O6P1 ([B]_GLYCEROL_3P_c) | cytosol | - | - | -
[M]_1.1.1.255_RXN_c: 1.1.1.255-RXN_c | C6H14O6 + C21H26N7O14P2 => H1 + C6H12O6 + C21H27N7O14P2 | cytosol | - | - | -
[M]_HEXOKINASE_RXN_MANNOSE_c: HEXOKINASE-RXN MANNOSE c | C6H12O6 + C10H12N5O13P3 => 1.15 H1 + C6H11O9P1 + C10H12N5O10P2 | cytosol | - | - | -
[M]_MANNPISOM_RXN_c: MANNPISOM-RXN:Mannose-6-phosphate isomerase | C6H11O9P1 ([M]_FRUCTOSE_6P_c) <=> C6H11O9P1 ([M]_MANNOSE_6P_c) | cytosol | - | - | -
[M]_MANNOSE_6_PHOSPHATE_6_REDUCTASE_RXN_c: MANNOSE-6-PHOSPHATE-6-REDUCTASE-RXN_c | 3 H1 + C21H26N7O17P3 + C6H11O9P1 => C21H25N7O17P3 + C6H15O9P | cytosol | - | - | -
[M]_MANNITOL_1_PHOSPHATASE_RXN_c: MANNITOL-1-PHOSPHATASE-RXN_c | H2O1 + C6H15O9P => 1.7 H1 + C6H14O6 + HO4P | cytosol | - | - | -
[MB]_MANNITOL_c | C6H14O6 ([M]_MANNITOL_c) <=> C6H14O6 ([B]_MANNITOL_c) | cytosol | - | - | -
[B]_1.1.1.255_RXN_c: 1.1.1.255-RXN_c | C6H14O6 + C21H26N7O14P2 => H1 + C6H12O6 + C21H27N7O14P2 | cytosol | - | - | -
[B]_HEXOKINASE_RXN_MANNOSE_c: HEXOKINASE-RXN MANNOSE c | C6H12O6 + C10H12N5O13P3 => 1.15 H1 + C6H11O9P1 + C10H12N5O10P2 | cytosol | - | - | -
[B]_PEPDEPHOS_RXN_c: PEPDEPHOS-RXN:Pyruvate kinase | 0.85 H1 + C3H2O6P1 + C10H12N5O10P2 => C3H3O3 + C10H12N5O13P3 | cytosol | - | - | -
[B]_LEUCINE_TRNA_LIGASE_RXN_c: LEUCINE--TRNA-LIGASE-RXN:Leucine--tRNA ligase | H1 + C6H13N1O2 + O4PX + C10H12N5O13P3 => C6H13NO5PX + C10H12N5O7P1 + H1O7P2 | cytosol | - | - | -
[B]_ADENYL_KIN_RXN_c: ADENYL-KIN-RXN:Adenylate kinase | C10H12N5O7P1 + C10H12N5O13P3 <=> 0.35 H1 + 2 C10H12N5O10P2 | cytosol | - | - | -
[B]_GDPKIN_RXN_c: GDPKIN-RXN:NIL | C10H12N5O11P2 + C10H12N5O13P3 <=> C10H12N5O10P2 + C10H12N5O14P3 | cytosol | - | - | -
[B]_UDPKIN_RXN_c: UDPKIN-RXN:NIL | 0.15 H1 + C10H12N5O13P3 + C9H11N2O12P2 <=> C10H12N5O10P2 + C9H11N2O15P3 | cytosol | - | - | -
[B]_PHOSGLYPHOS_RXN_c: PHOSGLYPHOS-RXN:Phosphoglycerate kinase | 0.15 H1 + C3H4O7P1 + C10H12N5O13P3 <=> C3H4O10P2 + C10H12N5O10P2 | cytosol | - | - | -
[B]_GAPOXNPHOSPHN_RXN_c: GAPOXNPHOSPHN-RXN:Glyceraldehyde 3-phosphate dehydrogenase (phosphorylating) | C3H5O6P1 + C21H26N7O14P2 + HO4P <=> 1.3 H1 + C21H27N7O14P2 + C3H4O10P2 | cytosol | - | - | -
[B]_ALCOHOL_DEHYDROG_RXN_c: ALCOHOL-DEHYDROG-RXN:NIL | C21H26N7O14P2 + C2H6O1 <=> H1 + C21H27N7O14P2 + C2H4O1 | cytosol | - | - | -
[B]_RXN66_3_c: RXN66-3:NIL | C2H4O1 + C21H26N7O14P2 + H2O1 => 2 H1 + C21H27N7O14P2 + C2H3O2 | cytosol | - | - | -
[B]_NADH_KINASE_RXN_c: NADH-KINASE-RXN:NIL | C21H27N7O14P2 + C10H12N5O13P3 => 0.85 H1 + C21H26N7O17P3 + C10H12N5O10P2 | cytosol | - | - | -
[B]_1.5.1.8_RXN_c: 1.5.1.8-RXN | H1 + C5H4O5 + C21H26N7O17P3 + C6H15N2O2 => C21H25N7O17P3 + H2O1 + C11H19N2O6 | cytosol | - | - | -
[B]_RXN_7703_c: RXN-7703:NIL | C21H25N7O17P3 + 0.3 H1 + H2O1 => C21H26N7O14P2 + HO4P | cytosol | - | - | -
[B]_IMP_DEHYDROG_RXN_c: IMP-DEHYDROG-RXN:NIL | C21H26N7O14P2 + H2O1 + C10H10N4O8P => 0.63 H1 + C21H27N7O14P2 + C10H10N4O9P | cytosol | - | - | -
[B]_NITRATE_REDUCTASE_NADH_RXN_c: NITRATE-REDUCTASE-NADH-RXN:NIL | H1 + C21H27N7O14P2 + N1O3 => H2O1 + C21H26N7O14P2 + N1O2 | cytosol | - | - | -
[B]_ALLYSINE_DEHYDROG_RXN_c: ALLYSINE-DEHYDROG-RXN:NIL | H2O1 + C6H11NO3 + C21H26N7O14P2 => 2 H1 + C21H27N7O14P2 + C6H10NO4 | cytosol | - | - | -
[B]_2_AMINOADIPATE_AMINOTRANSFERASE_RXN_c: 2-AMINOADIPATE-AMINOTRANSFERASE-RXN:2-aminoadipate aminotransferase | C5H4O5 + C6H10NO4 => C5H8N1O4 + C6H6O5 | cytosol | - | - | -
[B]_ALANINE_AMINOTRANSFERASE_RXN_c: ALANINE-AMINOTRANSFERASE-RXN:Alanine aminotransferase | C5H4O5 + C3H7N1O2 <=> C5H8N1O4 + C3H3O3 | cytosol | - | - | -
[B]_GLURS_RXN_c: GLURS-RXN:Glutamate--tRNA ligase | H1 + C5H8N1O4 + O4PX + C10H12N5O13P3 => C5H8NO7PX + C10H12N5O7P1 + H1O7P2 | cytosol | - | - | -
[B]_AMP_DEAMINASE_RXN_c: AMP-DEAMINASE-RXN:NIL | H2O1 + C10H12N5O7P1 => 0.3 H1 + H4N1 + C10H10N4O8P | cytosol | - | - | -
[B]_ASNSYNA_RXN_c: ASNSYNA-RXN:Aspartate--ammonia ligase | H4N1 + C4H6N1O4 + C10H12N5O13P3 => C4H8N2O3 + H1 + C10H12N5O7P1 + H1O7P2 | cytosol | - | - | -
[B]_ASPARAGHYD_RXN_c: ASPARAGHYD-RXN:Asparaginase | H2O1 + C4H8N2O3 => C4H6N1O4 + H4N1 | cytosol | - | - | -
[B]_GLUTAMINESYN_RXN_c: GLUTAMINESYN-RXN:Glutamate--ammonia ligase | H4N1 + C5H8N1O4 + C10H12N5O13P3 => C5H10N2O3 + 0.55 H1 + C10H12N5O10P2 + HO4P | cytosol | - | - | -
[B]_GLUTAMINE_TRNA_LIGASE_RXN_c: GLUTAMINE--TRNA-LIGASE-RXN:Glutamine--tRNA ligase | C5H10N2O3 + H1 + O4PX + C10H12N5O13P3 => C5H10N2O6PX + C10H12N5O7P1 + H1O7P2 | cytosol | - | - | -
[B]_GLUC1PURIDYLTRANS_RXN_c: GLUC1PURIDYLTRANS-RXN:UTP--glucose-1-phosphate uridylyltransferase | 0.85 H1 + C6H11O9P1 + C9H11N2O15P3 <=> C15H22N2O17P2 + H1O7P2 | cytosol | - | - | -
[B]_INORGPYROPHOSPHAT_RXN_c: INORGPYROPHOSPHAT-RXN:Inorganic pyrophosphatase | H2O1 + H1O7P2 => 1.75 H1 + 2 HO4P | cytosol | - | - | -
[B]_ASPARTATE_TRNA_LIGASE_RXN_c: ASPARTATE--TRNA-LIGASE-RXN:Aspartate--tRNA ligase | H1 + O4PX + C4H6N1O4 + C10H12N5O13P3 => C4H6NO7PX + C10H12N5O7P1 + H1O7P2 | cytosol | - | - | -
[MB]_Charged_ASP_tRNAs_c | C4H6NO7PX ([M]_Charged_ASP_tRNAs_c) <=> C4H6NO7PX ([B]_Charged_ASP_tRNAs_c) | cytosol | - | - | -
[B]_2.7.1.90_RXN_c: 2.7.1.90-RXN:Diphosphate--fructose-6-phosphate 1-phosphotransferase | C6H11O9P1 + H1O7P2 <=> 1.05 H1 + C6H10O12P2 + HO4P | cytosol | - | - | -
[B]_F16ALDOLASE_RXN_c: F16ALDOLASE-RXN:Fructose-bisphosphate aldolase | C6H10O12P2 <=> C3H5O6P1 + C3H5O6P1 | cytosol | - | - | -
[B]_TRIOSEPISOMERIZATION_RXN_c: TRIOSEPISOMERIZATION-RXN:Triosephosphate isomerase | C3H5O6P1 ([B]_GAP_c) <=> C3H5O6P1 ([B]_DIHYDROXY_ACETONE_PHOSPHATE_c) | cytosol | - | - | -
[B]_GLYC3PDEHYDROGBIOSYN_RXN_c: GLYC3PDEHYDROGBIOSYN-RXN:Glycerol-3-phosphate dehydrogenase (NAD(P)+) | H1 + C21H27N7O14P2 + C3H5O6P1 => C21H26N7O14P2 + C3H7O6P1 | cytosol | - | - | -
[B]_MALATE_DEH_RXN_c: MALATE-DEH-RXN:Malate dehydrogenase | C4H4O5 + C21H26N7O14P2 <=> H1 + C21H27N7O14P2 + C4H2O5 | cytosol | - | - | -
[B]_PYRROLINECARBREDUCT_RXN_NAD_c: PYRROLINECARBREDUCT-RXN:Pyrroline-5-carboxylate reductase | H1 + C21H27N7O14P2 + C5H7NO2 => C21H26N7O14P2 + C5H9N1O2 | cytosol | - | - | -
[B]_UGD_RXN_c: UGD-RXN:NIL | 2 C21H26N7O14P2 + C15H22N2O17P2 + H2O1 => 3 H1 + 2 C21H27N7O14P2 + C15H19N2O18P2 | cytosol | - | - | -
[B]_1.5.1.20_RXN_c: 1.5.1.20-RXN:Methylenetetrahydrofolate reductase (NADPH) | H1 + C21H27N7O14P2 + C20H21N7O6 => C20H23N7O6 + C21H26N7O14P2 | cytosol | - | - | -
[B]_HOMOCYSMETB12_RXN_c: HOMOCYSMETB12-RXN:5-methyltetrahydrofolate--homocysteine S-methyltransferase | C4H9N1O2S1 + C20H23N7O6 => C5H11N1O2S1 + C19H21N7O6 | cytosol | - | - | -
[B]_S_ADENMETSYN_RXN_c: S-ADENMETSYN-RXN:Methionine adenosyltransferase | H2O1 + C5H11N1O2S1 + C10H12N5O13P3 => 0.7 H1 + C15H22N6O5S + H1O7P2 + HO4P | cytosol | - | - | -
[B]_2.7.7.44_RXN_c: 2.7.7.44-RXN:Glucuronate-1-phosphate uridylyltransferase | 0.85 H1 + C6H8O10P1 + C9H11N2O15P3 <=> C15H19N2O18P2 + H1O7P2 | cytosol | - | - | -
[B]_UDP_GLUCURONATE_DECARBOXYLASE_RXN_c: UDP-GLUCURONATE-DECARBOXYLASE-RXN:NIL | H1 + C15H19N2O18P2 => C1O2 + C14H20N2O16P2 | cytosol | - | - | -
[B]_RXN0_5224_c: RXN0-5224:NIL | H2O1 + C1O2 <=> C1H1O3 + H1 | cytosol | - | - | -
[B]_PEPCARBOX_RXN_c: PEPCARBOX-RXN:Phosphoenolpyruvate carboxylase | C1H1O3 + 0.3 H1 + C3H2O6P1 => C4H2O5 + HO4P | cytosol | - | - | -
[B]_PEPCARBOXYKIN_RXN_c: PEPCARBOXYKIN-RXN:Phosphoenolpyruvate carboxykinase (ATP) | 0.15 H1 + C4H2O5 + C10H12N5O13P3 => C3H2O6P1 + C1O2 + C10H12N5O10P2 | cytosol | - | - | -
[B]_2PGADEHYDRAT_RXN_c: 2PGADEHYDRAT-RXN:Phosphopyruvate hydratase | C3H4O7P1 <=> H2O1 + C3H2O6P1 | cytosol | - | - | -
[MB]_PHOSPHO_ENOL_PYRUVATE_c | C3H2O6P1 ([M]_PHOSPHO_ENOL_PYRUVATE_c) <=> C3H2O6P1 ([B]_PHOSPHO_ENOL_PYRUVATE_c) | cytosol | - | - | -
[B]_FUMHYDR_RXN_c: FUMHYDR-RXN:Fumarate hydratase | H2O1 + C4H2O4 <=> C4H4O5 | cytosol | - | - | -
[B]_MALIC_NADP_RXN_c: MALIC-NADP-RXN:Malate dehydrogenase (oxaloacetate decarboxylating) (NADP+) | C4H4O5 + C21H25N7O17P3 => C21H26N7O17P3 + C1O2 + C3H3O3 | cytosol | - | - | - Closed in the default model.
[B]_MANNOSE_6_PHOSPHATE_6_REDUCTASE_RXN_c: MANNOSE-6-PHOSPHATE-6-REDUCTASE-RXN_c | 3 H1 + C21H26N7O17P3 + C6H11O9P1 => C21H25N7O17P3 + C6H15O9P | cytosol | - | - | -
[B]_MANNITOL_1_PHOSPHATASE_RXN_c: MANNITOL-1-PHOSPHATASE-RXN_c | H2O1 + C6H15O9P => 1.7 H1 + C6H14O6 + HO4P | cytosol | - | - | -
[B]_MYO_INOSITOL_1OR_4_MONOPHOSPHATASE_RXN_c: MYO-INOSITOL-1OR-4-MONOPHOSPHATASE-RXN:Myo-inositol-1(or 4)-monophosphatase | 0.3 H1 + H2O1 + C6H11O9P1 => C6H12O6 + HO4P | cytosol | - | - | -
[B]_MYO_INOSITOL_OXYGENASE_RXN_c: MYO-INOSITOL-OXYGENASE-RXN:Myo-inositol oxygenase | C6H12O6 + O2 => H1 + H2O1 + C6H9O7 | cytosol | - | - | -
[B]_GLUCURONOKINASE_RXN_c: GLUCURONOKINASE-RXN:Glucuronokinase | C6H9O7 + C10H12N5O13P3 => 0.85 H1 + C6H8O10P1 + C10H12N5O10P2 | cytosol | - | - | -
[MB]_CPD_510_c | C6H8O10P1 ([M]_CPD_510_c) <=> C6H8O10P1 ([B]_CPD_510_c) | cytosol | - | - | -
[B]_UREASE_RXN_c: UREASE-RXN:Urease | 2 H1 + CH4N2O + H2O1 => 2 H4N1 + C1O2 | cytosol | - | - | -
[B]_PHE_NH4_Lyase_c: Phenylalanine Ammonia Lyase | C9H11N1O2 <=> C9H7O2 + H4N1 | cytosol | - | - | -
[MB]_AMMONIUM_c | H4N1 ([M]_AMMONIUM_c) <=> H4N1 ([B]_AMMONIUM_c) | cytosol | - | - | -
[B]_TRANS_CINNAMATE_4_MONOOXYGENASE_RXN_c: TRANS-CINNAMATE-4-MONOOXYGENASE-RXN | H1 + C9H7O2 + C21H26N7O17P3 + O2 => C9H7O3 + H2O1 + C21H25N7O17P3 | cytosol | - | - | -
[B]_RXN_8871_c: RXN-8871 | C9H7O3 + H2O1 + 0.34 H1 => C2H3O2 + C7H6O2 | cytosol | - | - | -
[B]_RXN_8872_c: RXN-8872 | 1.42 H1 + C7H6O2 + O2 + C21H26N7O17P3 => H2O1 + C21H25N7O17P3 + C7H6O3 | cytosol | - | - | -
[B]_RXN_8873_c: RXN-8873 | C15H22N6O5S + C7H6O3 => 0.8 H1 + C14H20N6O5S + C8H8O3 | cytosol | - | - | -
[B]_ADENOSYLHOMOCYSTEINASE_RXN_c: ADENOSYLHOMOCYSTEINASE-RXN:Adenosylhomocysteinase | H2O1 + C14H20N6O5S => C4H9N1O2S1 + C10H13N5O4 | cytosol | - | - | -
[B]_ADENOSINE_KINASE_RXN_c: ADENOSINE-KINASE-RXN:Adenosine kinase | C10H13N5O4 + C10H12N5O13P3 => 0.85 H1 + C10H12N5O7P1 + C10H12N5O10P2 | cytosol | - | - | -
[B]_SERINE_TRNA_LIGASE_RXN_c: SERINE--TRNA-LIGASE-RXN:Serine--tRNA ligase | H1 + C3H7N1O3 + O4PX + C10H12N5O13P3 => C3H7NO6PX + C10H12N5O7P1 + H1O7P2 | cytosol | - | - | -
[MB]_Charged_SER_tRNAs_c | C3H7NO6PX ([M]_Charged_SER_tRNAs_c) <=> C3H7NO6PX ([B]_Charged_SER_tRNAs_c) | cytosol | - | - | -
[B]_2.7.7.13_RXN_c: 2.7.7.13-RXN:Mannose-1-phosphate guanylyltransferase | H1 + C6H11O9P1 + C10H12N5O14P3 => C16H23N5O16P2 + H1O7P2 | cytosol | - | - | -
[B]_MANNPGUANYLTRANGDP_RXN_c: MANNPGUANYLTRANGDP RXN c | C16H23N5O16P2 + HO4P => 0.8 H1 + C6H11O9P1 + C10H12N5O11P2 | cytosol | - | - | -
[MB]_MANNOSE_1P_c | C6H11O9P1 ([M]_MANNOSE_1P_c) <=> C6H11O9P1 ([B]_MANNOSE_1P_c) | cytosol | - | - | -
[B]_HISTIDINE_TRNA_LIGASE_RXN_c: HISTIDINE--TRNA-LIGASE-RXN:Histidine--tRNA ligase | H1 + C6H9N3O2 + O4PX + C10H12N5O13P3 => C10H12N5O7P1 + C6H9N3O5PX + H1O7P2 | cytosol | - | - | -
[MB]_Charged_HIS_tRNAs_c | C6H9N3O5PX ([M]_Charged_HIS_tRNAs_c) <=> C6H9N3O5PX ([B]_Charged_HIS_tRNAs_c) | cytosol | - | - | -
[B]_F16BDEPHOS_RXN_c: F16BDEPHOS-RXN:Fructose-bisphosphatase | 0.3 H1 + C6H10O12P2 + H2O1 => C6H11O9P1 + HO4P | cytosol | - | - | -
[B]_MANNPISOM_RXN_c: MANNPISOM-RXN:Mannose-6-phosphate isomerase | C6H11O9P1 ([B]_FRUCTOSE_6P_c) <=> C6H11O9P1 ([B]_MANNOSE_6P_c) | cytosol | - | - | -
[MB]_MANNOSE_6P_c | C6H11O9P1 ([M]_MANNOSE_6P_c) <=> C6H11O9P1 ([B]_MANNOSE_6P_c) | cytosol | - | - | -
[B]_PGLUCISOM_RXN_c: PGLUCISOM-RXN:Glucose-6-phosphate isomerase | C6H11O9P1 ([B]_GLC_6_P_c) <=> C6H11O9P1 ([B]_FRUCTOSE_6P_c) | cytosol | - | - | -
[B]_SUCROSE_PHOSPHATE_SYNTHASE_RXN_c: SUCROSE-PHOSPHATE-SYNTHASE-RXN:Sucrose-phosphate synthase | C6H11O9P1 + C15H22N2O17P2 => 0.5 H1 + C12H21O14P1 + C9H11N2O12P2 | cytosol | - | - | -
[B]_THREONINE_TRNA_LIGASE_RXN_c: THREONINE--TRNA-LIGASE-RXN:Threonine--tRNA ligase | H1 + O4PX + C4H9N1O3 + C10H12N5O13P3 => C4H9NO6PX + C10H12N5O7P1 + H1O7P2 | cytosol | - | - | -
[MB]_Charged_THR_tRNAs_c | C4H9NO6PX ([M]_Charged_THR_tRNAs_c) <=> C4H9NO6PX ([B]_Charged_THR_tRNAs_c) | cytosol | - | - | -
[B]_LYSINE_TRNA_LIGASE_RXN_c: LYSINE--TRNA-LIGASE-RXN:Lysine--tRNA ligase | H1 + O4PX + C6H15N2O2 + C10H12N5O13P3 => C6H15N2O5PX + C10H12N5O7P1 + H1O7P2 | cytosol | - | - | -
[MB]_Charged_LYS_tRNAs_c | C6H15N2O5PX ([M]_Charged_LYS_tRNAs_c) <=> C6H15N2O5PX ([B]_Charged_LYS_tRNAs_c) | cytosol | - | - | -
[B]_2.7.7.34_RXN_c: 2.7.7.34-RXN:Glucose-1-phosphate guanylyltransferase | H1 + C6H11O9P1 + C10H12N5O14P3 => C16H23N5O16P2 + H1O7P2 | cytosol | - | - | -
[B]_CELLULOSE_SYNTHASE_GDP_FORMING_RXN_c: CELLULOSE-SYNTHASE-GDP-FORMING-RXN:Cellulose synthase (GDP-forming) | C16H23N5O16P2 => 0.5 H1 + C6H10O5 + C10H12N5O11P2 | cytosol | - | - | -
[B]_RXN_10773_c: RXN-10773 | H2O1 + C6H10O5 => C6H12O6 | cytosol | - | - | -
[B]_MALTODEG_RXN_c: MALTODEG-RXN:NIL | C12H22O11 <=> C6H12O6 + C6H10O5 | cytosol | - | - | -
[B]_Phloem_output_tx: Phloem output | 0.0060198 C4H6N1O4 [cytosol] + 0.0039604 C3H7N1O3 [cytosol] + 0.00041867 C6H9N3O2 [cytosol] + 0.00277228 C5H11N1O2 [cytosol] + 0.0240792 C5H10N2O3 [cytosol] + 0.732673 C12H22O11 [boundary] + 0.0693069 C6H12O6 [cytosol] + 0.00041867 C3H7N1O2S1 [cytosol] + 0.00041867 C11H12N2O2 [cytosol] + 0.00388119 C3H7N1O2 [cytosol] + 0.00041867 C6H15N4O2 [cytosol] + 0.0124356 C5H8N1O4 [cytosol] + 0.00174257 C6H13N1O2 [cytosol] + 0.00570297 C9H11N1O2 [cytosol] + 0.00221782 C6H15N2O2 [cytosol] + 0.00041867 C9H11N1O3 [cytosol] + 0.00689109 C4H9N1O3 [cytosol] + 0.960396 H1 [extracellular space] + 0.00041867 C5H9N1O2 [cytosol] + 0.000712871 C2H5N1O2 [cytosol] + 0.00150495 C4H8N2O3 [cytosol] + 0.00041867 C5H11N1O2S1 [cytosol] + 0.00205941 C6H13N1O2 [cytosol] + 0.0792079 C6H12O6 [cytosol] + 0.00229703 C4H9N1O2 [cytosol] => 0.960396 H1 [cytosol] | several | - | - | -
[B]_ISOLEUCINE_TRNA_LIGASE_RXN_c: ISOLEUCINE--TRNA-LIGASE-RXN:Isoleucine--tRNA ligase | O4PX + H1 + C6H13N1O2 + C10H12N5O13P3 => C6H13NO5PX + C10H12N5O7P1 + H1O7P2 | cytosol | - | - | -
[MB]_Charged_ILE_tRNAs_c | C6H13NO5PX ([M]_Charged_ILE_tRNAs_c) <=> C6H13NO5PX ([B]_Charged_ILE_tRNAs_c) | cytosol | - | - | -
[B]_SUPEROX_DISMUT_RXN_c: SUPEROX-DISMUT-RXN:Superoxide dismutase | 2 O2 + 2 H1 => H2O2 + O2 | cytosol | - | - | -
[B]_RXN0_1483_c: RXN0-1483:Ferroxidase | 4 H1 + O2 + 4 Fe => 4 Fe + 2 H2O1 | cytosol | - | - | -
[B]_FERRIC_CHELATE_REDUCTASE_RXN_c: FERRIC-CHELATE-REDUCTASE-RXN:Ferric-chelate reductase | 2 Fe + C21H27N7O14P2 => H1 + C21H26N7O14P2 + 2 Fe | cytosol | - | - | -
[B]_RXN_12541_c: RXN 12541 c | 2 O2 ([B]_OXYGEN_MOLECULE_c) + 2 Fe ([B]_FeII_c) => 2 Fe ([B]_FeIII_c) + 2 O2 ([B]_SUPER_OXIDE_c) | cytosol | - | - | -
[MB]_FeIII_c | Fe ([M]_FeIII_c) <=> Fe ([B]_FeIII_c) | cytosol | - | - | -
[MB]_FeII_c | Fe ([M]_FeII_c) <=> Fe ([B]_FeII_c) | cytosol | - | - | -
[B]_1.5.1.9_RXN_c: 1.5.1.9-RXN | C21H26N7O14P2 + H2O1 + C11H19N2O6 => H1 + C5H8N1O4 + C6H11NO3 + C21H27N7O14P2 | cytosol | - | - | -
[MB]_ALLYSINE_c | C6H11NO3 ([M]_ALLYSINE_c) <=> C6H11NO3 ([B]_ALLYSINE_c) | cytosol | - | - | -
[B]_ASPAMINOTRANS_RXN_c: ASPAMINOTRANS-RXN:Aspartate aminotransferase | C5H4O5 + C4H6N1O4 <=> C5H8N1O4 + C4H2O5 | cytosol | - | - | -
[B]_GLUTDECARBOX_RXN_c: GLUTDECARBOX-RXN:Glutamate decarboxylase | C5H8N1O4 + H1 => C4H9N1O2 + C1O2 | cytosol | - | - | -
[MB]_4_AMINO_BUTYRATE_c | C4H9N1O2 ([M]_4_AMINO_BUTYRATE_c) <=> C4H9N1O2 ([B]_4_AMINO_BUTYRATE_c) | cytosol | - | - | -
[B]_GLUTKIN_RXN_c: GLUTKIN-RXN:Glutamate 5-kinase | C5H8N1O4 + C10H12N5O13P3 => 0.76 H1 + C5H7NO7P + C10H12N5O10P2 | cytosol | - | - | -
[B]_GLUTSEMIALDEHYDROG_RXN_c: GLUTSEMIALDEHYDROG-RXN | 2.21 H1 + C21H26N7O17P3 + C5H7NO7P => C5H9NO3 + C21H25N7O17P3 + HO4P | cytosol | - | - | -
[B]_SPONTPRO_RXN_c: SPONTPRO-RXN:NIL | C5H9NO3 <=> C5H7NO2 + H2O1 | cytosol | - | - | -
[B]_PYRROLINECARBREDUCT_RXN_NADP_c: PYRROLINECARBREDUCT-RXN:Pyrroline-5-carboxylate reductase | H1 + C21H26N7O17P3 + C5H7NO2 => C21H25N7O17P3 + C5H9N1O2 | cytosol | - | - | -
[B]_ISOCITDEH_RXN_c: ISOCITDEH-RXN:Isocitrate dehydrogenase (NADP+) | C21H25N7O17P3 + C6H5O7 => C5H4O5 + C1O2 + C21H26N7O17P3 | cytosol | - | - | -
[B]_TYROSINE_AMINOTRANSFERASE_RXN_c: TYROSINE-AMINOTRANSFERASE-RXN:Tyrosine aminotransferase | C5H4O5 + C9H11N1O3 <=> 0.53 H1 + C5H8N1O4 + C9H6O4 | cytosol | - | - | -
[MB]_GLT_c | C5H8N1O4 ([M]_GLT_c) <=> C5H8N1O4 ([B]_GLT_c) | cytosol | - | - | -
[B]_GLYCINE_TRNA_LIGASE_RXN_c: GLYCINE--TRNA-LIGASE-RXN:Glycine--tRNA ligase | O4PX + C2H5N1O2 + H1 + C10H12N5O13P3 => C2H5NO5PX + C10H12N5O7P1 + H1O7P2 | cytosol | - | - | -
[MB]_Charged_GLY_tRNAs_c | C2H5NO5PX ([M]_Charged_GLY_tRNAs_c) <=> C2H5NO5PX ([B]_Charged_GLY_tRNAs_c) | cytosol | - | - | -
[B]_RXN0_5184_c: RXN0-5184:Phosphorylase | C6H10O5 + HO4P <=> 0.3 H1 + C6H11O9P1 | cytosol | - | - | -
[B]_PHOSPHOGLUCMUT_RXN_c: PHOSPHOGLUCMUT-RXN:|Phosphoglucomutase| | C6H11O9P1 ([B]_GLC_1_P_c) <=> C6H11O9P1 ([B]_GLC_6_P_c) | cytosol | - | - | -
[B]_GLU6PDEHYDROG_RXN_c: GLU6PDEHYDROG-RXN:Glucose-6-phosphate 1-dehydrogenase | C6H11O9P1 + C21H25N7O17P3 => H1 + C21H26N7O17P3 + C6H9O9P1 | cytosol | - | - | -
[B]_6PGLUCONOLACT_RXN_c: 6PGLUCONOLACT-RXN:NIL | H2O1 + C6H9O9P1 => H1 + C6H10O10P1 | cytosol | - | - | -
[B]_6PGLUCONDEHYDROG_RXN_c: 6PGLUCONDEHYDROG-RXN:Phosphogluconate dehydrogenase (decarboxylating) | C6H10O10P1 + C21H25N7O17P3 => C5H9O8P1 + C1O2 + C21H26N7O17P3 | cytosol | - | - | -
[B]_NADPHoxc_tx: NADPHoxc_tx | H1 + C21H26N7O17P3 + 0.5 O2 => H2O1 + C21H25N7O17P3 | cytosol | - | - | -
[B]_1.2.1.9_RXN_c: 1.2.1.9-RXN:Glyceraldehyde-3-phosphate dehydrogenase (NADP+) | C21H25N7O17P3 + H2O1 + C3H5O6P1 => 2 H1 + C3H4O7P1 + C21H26N7O17P3 | cytosol | - | - | -
[B]_3PGAREARR_RXN_c: 3PGAREARR-RXN:Phosphoglycerate mutase | C3H4O7P1 ([B]_G3P_c) <=> C3H4O7P1 ([B]_2_PG_c) | cytosol | - | - | -
[MB]_2_PG_c | C3H4O7P1 ([M]_2_PG_c) <=> C3H4O7P1 ([B]_2_PG_c) | cytosol | - | - | -
[MB]_G3P_c | C3H4O7P1 ([M]_G3P_c) <=> C3H4O7P1 ([B]_G3P_c) | cytosol | - | - | -
[B]_IPP_biosynthesis_c: HYPO IPP biosynthesis | 2 C21H26N7O17P3 + H2O1 + 3 C23H34N7O17P3S1 + 3 C10H12N5O13P3 => 0.74 H1 + 3 C21H32N7O16P3S1 + C1O2 + 2 C21H25N7O17P3 + 3 C10H12N5O10P2 + C5H9O7P2 + HO4P | cytosol | - | - | -
[B]_ATP_CITRATE_PRO_S_LYASE_RXN_c: ATP-CITRATE-PRO-S--LYASE-RXN:ATP-citrate (pro-S-)-lyase | 0.45 H1 + C6H5O7 + C21H32N7O16P3S1 + C10H12N5O13P3 => C23H34N7O17P3S1 + C4H2O5 + C10H12N5O10P2 + HO4P | cytosol | - | - | -
[B]_SERINE_O_ACETTRAN_RXN_c: SERINE-O-ACETTRAN-RXN:Serine O-acetyltransferase | C3H7N1O3 + C23H34N7O17P3S1 => C5H9N1O4 + C21H32N7O16P3S1 | cytosol | - | - | -
[B]_ACSERLY_RXN_c: ACSERLY-RXN:Cysteine synthase | C5H9N1O4 + H1S1 => C2H3O2 + 0.15 H1 + C3H7N1O2S1 | cytosol | - | - | -
[B]_CYS_TRNA_LIGASE_RXN_c: CYSTEINE--TRNA-LIGASE-RXN:Cysteine--tRNA ligase | O4PX + C3H7N1O2S1 + C10H12N5O13P3 => H1 + C10H12N5O7P1 + C3H7N1O5S1PX + H1O7P2 | cytosol | - | - | -
[MB]_Charged_CYS_tRNAs_c | C3H7N1O5S1PX ([M]_Charged_CYS_tRNAs_c) <=> C3H7N1O5S1PX ([B]_Charged_CYS_tRNAs_c) | cytosol | - | - | -
[B]_RXN_5641_c: RXN-5641:NIL | C3H7N1O3 + H1 => C1O2 + C2H8NO | cytosol | - | - | -
[B]_ETHANOLAMINE_KINASE_RXN_c: ETHANOLAMINE-KINASE-RXN:Ethanolamine kinase | C2H8NO + C10H12N5O13P3 => 0.72 H1 + C10H12N5O10P2 + C2H7NO4P | cytosol | - | - | -
[B]_2.1.1.103_RXN_c: 2.1.1.103-RXN | C15H22N6O5S + C2H7NO4P => 0.01 H1 + C14H20N6O5S + C3H9NO4P | cytosol | - | - | -
[B]_RXN_5642_c: RXN-5642:NIL | C15H22N6O5S + C3H9NO4P => C14H20N6O5S + C4H11NO4P | cytosol | - | - | -
[B]_RXN_5643_c: RXN-5643:NIL | C15H22N6O5S + C4H11NO4P => 0.06 H1 + C14H20N6O5S + C5H13NO4P | cytosol | - | - | -
[MB]_PHOSPHORYL_CHOLINE_c | C5H13NO4P ([M]_PHOSPHORYL_CHOLINE_c) <=> C5H13NO4P ([B]_PHOSPHORYL_CHOLINE_c) | cytosol | - | - | -
[B]_DTDPKIN_RXN_c: DTDPKIN-RXN:NIL | 0.15 H1 + C10H13N2O11P2 + C10H12N5O13P3 => C10H12N5O10P2 + C10H13N2O14P3 | cytosol | - | - | -
[B]_Maize_biomass_tx: Maize biomass | 21.0948 C6H10O5 [boundary] + 0.0077579 C12H22O11 [cytosol] + 4.05243 C6H12O6 [cytosol] + 26.9237 C12H22O11 [boundary] + 0.387201 C6H12O6 [cytosol] + 3.67633 C6H10O5 [boundary] + 0.83269 C4H4O5 [boundary] + 3.58057 C16H31O2 [cytosol] + 1.2074 C5H10N2O3 [boundary] + 1.87355 C4H6NO4 [boundary] + 2.22051 C5H8NO4 [boundary] + 1.0825 C4H8N2O3 [boundary] + 2.52583 C3H7N1O3 [boundary] + 0.624518 C3H7N1O2S1 [boundary] + 2.0956 C4H9N1O3 [boundary] + 5.80108 C2H5N1O2 [boundary] + 0.818812 C5H11N1O2S1 [boundary] + 2.17887 C5H9N1O2 [boundary] + 0.061064 C9H12N3O14P3 [compartment p] + 0.0541249 C10H12N5O14P3 [cytosol] + 0.0652274 C10H12N5O12P3 [compartment p] + 0.061064 C9H12N3O13P3 [compartment p] + 0.0541249 C10H12N5O13P3 [compartment p] + 0.0680031 C10H13N2O14P3 [cytosol] + 4.99614 C3H7NO2 [boundary] + 1.55436 C6H15N4O2 [boundary] + 1.6515 C6H15N2O2 [boundary] + 0.61064 C6H9N3O2 [boundary] + 1.62375 C6H13N1O2 [boundary] + 3.34464 C6H13N1O2 [boundary] + 1.11025 C9H11N1O2 [boundary] + 0.277563 C11H12N2O2 [boundary] + 0.666152 C9H11N1O3 [boundary] + 2.81727 C5H11N1O2 [boundary] => | several | - | - | -
[B]_Arabidopsis_biomass_tx: Arabidopsis biomass | 9.6324 C6H10O5 [boundary] + 0.0948548 C12H22O11 [cytosol] + 0.671676 C6H12O6 [cytosol] + 1.11475 C12H22O11 [boundary] + 0.437453 C6H12O6 [cytosol] + 11.0863 C6H10O5 [boundary] + 1.85365 C4H4O5 [boundary] + 0.945066 C16H31O2 [cytosol] + 1.86339 C5H10N2O3 [boundary] + 3.6726 C4H6NO4 [boundary] + 4.23077 C5H8NO4 [boundary] + 2.56415 C4H8N2O3 [boundary] + 5.36138 C3H7N1O3 [boundary] + 1.13108 C3H7N1O2S1 [boundary] + 4.96825 C4H9N1O3 [boundary] + 9.94074 C2H5N1O2 [boundary] + 1.22186 C5H11N1O2S1 [boundary] + 3.927 C5H9N1O2 [boundary] + 0.0180428 C9H12N3O14P3 [compartment p] + 0.0147132 C10H12N5O14P3 [cytosol] + 0.0247502 C10H12N5O12P3 [compartment p] + 0.0146725 C9H12N3O13P3 [compartment p] + 0.0135003 C10H12N5O13P3 [compartment p] + 0.0251827 C10H13N2O14P3 [cytosol] + 8.38459 C3H7NO2 [boundary] + 2.71461 C6H15N4O2 [boundary] + 3.76549 C6H15N2O2 [boundary] + 1.20839 C6H9N3O2 [boundary] + 3.26509 C6H13N1O2 [boundary] + 5.77112 C6H13N1O2 [boundary] + 2.42307 C9H11N1O2 [boundary] + 0.61324 C11H12N2O2 [boundary] + 1.70945 C9H11N1O3 [boundary] + 5.31668 C5H11N1O2 [boundary] => | several | - | - | -
[MB]_DTTP_c | C10H13N2O14P3 ([M]_DTTP_c) <=> C10H13N2O14P3 ([B]_DTTP_c) | cytosol | - | - | -
[B]_ALANINE_TRNA_LIGASE_RXN_c: ALANINE--TRNA-LIGASE-RXN:Alanine--tRNA ligase | H1 + C3H7N1O2 + O4PX + C10H12N5O13P3 => C3H7NO5PX + C10H12N5O7P1 + H1O7P2 | cytosol | - | - | -
[MB]_Charged_ALA_tRNAs_c | C3H7NO5PX ([M]_Charged_ALA_tRNAs_c) <=> C3H7NO5PX ([B]_Charged_ALA_tRNAs_c) | cytosol | - | - | -
[B]_PHENYLALANINE_TRNA_LIGASE_RXN_c: PHENYLALANINE--TRNA-LIGASE-RXN:Phenylalanine--tRNA ligase | C9H11N1O2 + H1 + O4PX + C10H12N5O13P3 => C9H11NO5PX + C10H12N5O7P1 + H1O7P2 | cytosol | - | - | -
[MB]_Charged_PHE_tRNAs_c | C9H11NO5PX ([M]_Charged_PHE_tRNAs_c) <=> C9H11NO5PX ([B]_Charged_PHE_tRNAs_c) | cytosol | - | - | -
[B]_TYROSINE_TRNA_LIGASE_RXN_c: TYROSINE--TRNA-LIGASE-RXN:Tyrosine--tRNA ligase | H1 + C9H11N1O3 + O4PX + C10H12N5O13P3 => C9H11NO6PX + C10H12N5O7P1 + H1O7P2 | cytosol | - | - | -
[MB]_Charged_TYR_tRNAs_c | C9H11NO6PX ([M]_Charged_TYR_tRNAs_c) <=> C9H11NO6PX ([B]_Charged_TYR_tRNAs_c) | cytosol | - | - | -
[B]_VALINE_TRNA_LIGASE_RXN_c: VALINE--TRNA-LIGASE-RXN:Valine--tRNA ligase | H1 + C5H11N1O2 + O4PX + C10H12N5O13P3 => C5H11NO5PX + C10H12N5O7P1 + H1O7P2 | cytosol | - | - | -
[MB]_Charged_VAL_tRNAs_c | C5H11NO5PX ([M]_Charged_VAL_tRNAs_c) <=> C5H11NO5PX ([B]_Charged_VAL_tRNAs_c) | cytosol | - | - | -
[B]_GUANYL_KIN_RXN_c: GUANYL-KIN-RXN:Guanylate kinase | 0.78 H1 + C10H12N5O13P3 + C10H12N5O8P => C10H12N5O10P2 + C10H12N5O11P2 | cytosol | - | - | -
[B]_SUCROSE_PHOSPHATASE_RXN_c: SUCROSE-PHOSPHATASE-RXN:Sucrose-phosphatase | 0.3 H1 + H2O1 + C12H21O14P1 => C12H22O11 + HO4P | cytosol | - | - | -
[B]_PYRUVATEORTHOPHOSPHATE_DIKINASE_RXN_c: PYRUVATEORTHOPHOSPHATE-DIKINASE-RXN:Pyruvate,phosphate dikinase | C3H3O3 + C10H12N5O13P3 + HO4P => 1.3 H1 + C10H12N5O7P1 + C3H2O6P1 + H1O7P2 | cytosol | - | - | -
[B]_METHIONINE_TRNA_LIGASE_RXN_c: METHIONINE--TRNA-LIGASE-RXN:Methionine--tRNA ligase | H1 + C5H11N1O2S1 + O4PX + C10H12N5O13P3 => C5H11NO5PSX + C10H12N5O7P1 + H1O7P2 | cytosol | - | - | -
[MB]_Charged_MET_tRNAs_c | C5H11NO5PSX ([M]_Charged_MET_tRNAs_c) <=> C5H11NO5PSX ([B]_Charged_MET_tRNAs_c) | cytosol | - | - | -
[B]_ASPARAGINE_TRNA_LIGASE_RXN_c: ASPARAGINE--TRNA-LIGASE-RXN:Asparagine--tRNA ligase | C4H8N2O3 + H1 + O4PX + C10H12N5O13P3 => C10H12N5O7P1 + C4H8N2O6PX + H1O7P2 | cytosol | - | - | -
[MB]_Charged_ASN_tRNAs_c | C4H8N2O6PX ([M]_Charged_ASN_tRNAs_c) <=> C4H8N2O6PX ([B]_Charged_ASN_tRNAs_c) | cytosol | - | - | -
[B]_ARGININE_TRNA_LIGASE_RXN_c: ARGININE--TRNA-LIGASE-RXN:Arginine--tRNA ligase | H1 + O4PX + C6H15N4O2 + C10H12N5O13P3 => C6H15N4O5PX + C10H12N5O7P1 + H1O7P2 | cytosol | - | - | -